One subsystem of G2R10 (sirno/niche_expansion_data), a genome-scale metabolic model of an organism or community that the file does not name: 43 reactions and 33 genes.
The model file names no subsystems; reactions are grouped by the subsystem or pathway that their identifiers have in BiGG, VMH, KEGG or MetaCyc, so a group may be only a fragment of its pathway.

1. KDO(2)-lipid IV A transport via ABC system (periplasm to extracellular)
   ATP [cytosol] + H2O [cytosol] + KDO(2)-lipid IV(A) [periplasm] -> ADP [cytosol] + H+ [cytosol] + Phosphate [cytosol] + KDO(2)-lipid IV(A) [extracellular space]
   Genes: (SEED_fig_6666666_304743_peg_4187 and SEED_fig_6666666_304743_peg_4214 and SEED_fig_6666666_304743_peg_4215 and SEED_fig_6666666_304743_peg_4216) or (SEED_fig_6666666_304743_peg_4187 and SEED_fig_6666666_304743_peg_4188 and SEED_fig_6666666_304743_peg_4214 and SEED_fig_6666666_304743_peg_4215 and SEED_fig_6666666_304743_peg_4216)

2. 3-deoxy -D-manno-octulosonic -acid 8-phosphate synthase, EC 2.5.1.55
   D-Arabinose 5-phosphate + H2O + Phosphoenolpyruvate -> 3-Deoxy-D-manno-octulosonate 8-phosphate + Phosphate  (cytosol)
   Genes: SEED_fig_6666666_304743_peg_89

3. 3-deoxy-manno-octulosonate-8-phosphatase, EC 3.1.3.45
   H2O + 3-Deoxy-D-manno-octulosonate 8-phosphate -> 3-Deoxy-D-manno-2-octulosonate + Phosphate  (cytosol)
   Genes: SEED_fig_6666666_304743_peg_4213

4. 3-deoxy-manno-octulosonate cytidylyltransferase, EC 2.7.7.38
   CTP + 3-Deoxy-D-manno-2-octulosonate -> CMP-3-deoxy-D-manno-octulosonate + Diphosphate  (cytosol)
   Genes: SEED_fig_6666666_304743_peg_570

5. 3-deoxy-D-manno-octulosonic acid transferase, EC 2.4.99.12
   CMP-3-deoxy-D-manno-octulosonate + 2,3,2'3'-Tetrakis(beta-hydroxymyristoyl)-D-glucosaminyl-1,6-beta-D-glucosamine 1,4'-bisphosphate -> CMP + H+ + KDO-lipid IV(A)  (cytosol)
   Genes: SEED_fig_6666666_304743_peg_1445

6. 3-deoxy-D-manno-octulosonic acid transferase, EC 2.4.99.13
   CMP-3-deoxy-D-manno-octulosonate + KDO-lipid IV(A) -> CMP + H+ + KDO(2)-lipid IV(A)  (cytosol)
   Genes: SEED_fig_6666666_304743_peg_1445

7. Endotoxin Synthesis (lauroyl transferase), EC 2.3.1.241
   Dodecanoyl-ACP (n-C12:0ACP) + KDO(2)-lipid IV(A) -> Acyl carrier protein + KDO(2)-lipid IV(A) with laurate  (cytosol)
   Genes: SEED_fig_6666666_304743_peg_1459

8. UDP-N-acetylglucosamine acyltransferase, EC 2.3.1.129
   (R)-3-Hydroxytetradecanoyl-[acyl-carrier protein] + UDP-N-acetyl-D-glucosamine <-> Acyl carrier protein + UDP-3-O-(3-hydroxytetradecanoyl)-N-acetylglucosamine  (cytosol)
   Genes: SEED_fig_6666666_304743_peg_1671 or (SEED_fig_6666666_304743_peg_1671 and SEED_fig_6666666_304743_peg_336)

9. UDP-3-O-acetylglucosamine deacetylase, EC 3.5.1.108
   H2O + UDP-3-O-(3-hydroxytetradecanoyl)-N-acetylglucosamine -> Acetate + UDP-3-O-(3-hydroxytetradecanoyl)-D-glucosamine  (cytosol)
   Genes: SEED_fig_6666666_304743_peg_4005

10. UDP-3-O-(3-hydroxymyristoyl)glucosamine acyltransferase, EC 2.3.1.191
   (R)-3-Hydroxytetradecanoyl-[acyl-carrier protein] + UDP-3-O-(3-hydroxytetradecanoyl)-D-glucosamine -> Acyl carrier protein + H+ + UDP-2,3-bis(3-hydroxytetradecanoyl)glucosamine  (cytosol)
   Genes: SEED_fig_6666666_304743_peg_1673

11. Lipid A disaccaride synthase, EC 2.4.1.182
   2,3-Bis(3-hydroxytetradecanoyl)-beta-D-glucosaminyl 1-phosphate + UDP-2,3-bis(3-hydroxytetradecanoyl)glucosamine -> H+ + Lipid A Disaccharide + UDP  (cytosol)
   Genes: SEED_fig_6666666_304743_peg_1670

12. Tetraacyldisaccharide 4'kinase, EC 2.7.1.130
   ATP + Lipid A Disaccharide -> ADP + H+ + 2,3,2'3'-Tetrakis(beta-hydroxymyristoyl)-D-glucosaminyl-1,6-beta-D-glucosamine 1,4'-bisphosphate  (cytosol)
   Genes: SEED_fig_6666666_304743_peg_568

13. UDP-sugar hydrolase, EC 3.6.1.54
   H2O + UDP-2,3-bis(3-hydroxytetradecanoyl)glucosamine -> 2 H+ + 2,3-Bis(3-hydroxytetradecanoyl)-beta-D-glucosaminyl 1-phosphate + UMP  (cytosol)
   Genes: SEED_fig_6666666_304743_peg_613 or SEED_fig_6666666_304743_peg_88

14. Endotoxin Synthesis (myristoyl transferase), EC 2.3.1.243
   KDO(2)-lipid IV(A) with laurate + Myristoyl-ACP (n-C14:0ACP) -> Acyl carrier protein + KDO(2)-lipid (A)  (cytosol)
   Genes: SEED_fig_6666666_304743_peg_1432

15. Heptosyltransferase I (LPS core synthesis), EC 2.4
   ADP-L-glycero-D-manno-heptose + KDO(2)-lipid (A) -> ADP + H+ + Heptosyl-kdo2-lipidA  (cytosol)

16. Heptosyltransferase II (LPS core synthesis), EC 2
   ADP-L-glycero-D-manno-heptose + Heptosyl-kdo2-lipidA -> ADP + H+ + Heptosyl-heptosyl-kdo2-lipidA  (cytosol)
   Genes: SEED_fig_6666666_304743_peg_1448

17. Glucosyltransferase (LPS core synthesis) (glucosyl-(1->4Hep1)-heptosyl-(1->3)-heptosyl-(1->5)-kdo2-lipidA)
   Heptosyl-heptosyl-kdo2-lipidA + UDPglucose -> H+ + UDP + Glucosyl-heptosyl-heptosyl-kdo2-lipidA  (cytosol)
   Genes: SEED_fig_6666666_304743_peg_1443

18. Heptosyltransferase (LPS core synthesis) (heptosyl-(1->3Hep2)-glucosyl-(1->4Hep1)-heptosyl-(1->3)-heptosyl-(1->5)-kdo2-lipidA)
   ADP-L-glycero-D-manno-heptose + Glucosyl-heptosyl-heptosyl-kdo2-lipidA -> ADP + H+ + Heptosyl-glucosyl-heptosyl-heptosyl-kdo2-lipidA  (cytosol)

19. Geobacter metallireucens modelified lipid A transport via ABC system (periplasm)
   ATP [cytosol] + H2O [cytosol] + Heptosyl-glucosyl-heptosyl-heptosyl-kdo2-lipidA [cytosol] -> ADP [cytosol] + H+ [cytosol] + Phosphate [cytosol] + Heptosyl-glucosyl-heptosyl-heptosyl-kdo2-lipidA [periplasm]
   Genes: SEED_fig_6666666_304743_peg_265

20. 4-amino-4-deoxy-L-arabinotransferase (LPS lipid A modification, periplasmic face of membrane))
   Undecaprenyl phosphate-4-amino-4-deoxy-L-arabinose + Heptosyl-glucosyl-heptosyl-heptosyl-kdo2-lipidA -> Undecaprenyl phosphate + 4-Amino-4-deoxy-L-arabinose modified core oligosaccharide lipid A (G. metallireducens, variant 1)  (periplasm)

21. G. metallireducens core lipid A transport via ABC system (periplasm to extracellular)
   ATP [cytosol] + H2O [cytosol] + 4-Amino-4-deoxy-L-arabinose modified core oligosaccharide lipid A (G. metallireducens, variant 1) [periplasm] -> ADP [cytosol] + H+ [cytosol] + Phosphate [cytosol] + 4-Amino-4-deoxy-L-arabinose modified core oligosaccharide lipid A (G. metallireducens, variant 1) [extracellular space]

22. Undecaprenyl phosphate transport (cytoplasm to periplasm)
   Undecaprenyl phosphate [periplasm] -> Undecaprenyl phosphate [cytosol]

23. Galactosyltransferase LPS O antigen biosynthesis
   Undecaprenyl phosphate + UDPgalactose -> UMP + Undecaprenyl-diphosphate-galactose  (cytosol)

24. Rhamnosyl transferase LPS O antigen biosynthesis
   DTDP-L-rhamnose + Undecaprenyl-diphosphate-galactose -> DTDP + H+ + Undecaprenyl-diphosphate-galactose-rhamnose  (cytosol)

25. Mannosyl transferase LPS O antigen biosynthesis
   GDP-D-mannose + Undecaprenyl-diphosphate-galactose-rhamnose -> GDP + H+ + Undecaprenyl-diphosphate-galactose-rhamnose-mannose  (cytosol)

26. Abequosyl transferase LPS O antigen biosynthesis
   Undecaprenyl-diphosphate-galactose-rhamnose-mannose + CDP-abequose -> CDP + H+ + Undecaprenyl diphosphate galactose-rhamnose-mannose-abequose  (cytosol)

27. Lipid A transport via ABC system (periplasm)
   ATP [cytosol] + H2O [cytosol] + KDO(2)-lipid (A) [cytosol] -> ADP [cytosol] + H+ [cytosol] + Phosphate [cytosol] + KDO(2)-lipid (A) [periplasm]
   Genes: SEED_fig_6666666_304743_peg_265 or SEED_fig_6666666_304743_peg_567

28. Lipid A transport via ABC system (periplasm to extracellular)
   ATP [cytosol] + H2O [cytosol] + KDO(2)-lipid (A) [periplasm] -> ADP [cytosol] + H+ [cytosol] + Phosphate [cytosol] + KDO(2)-lipid (A) [extracellular space]
   Genes: (SEED_fig_6666666_304743_peg_4187 and SEED_fig_6666666_304743_peg_4214 and SEED_fig_6666666_304743_peg_4215 and SEED_fig_6666666_304743_peg_4216) or (SEED_fig_6666666_304743_peg_4187 and SEED_fig_6666666_304743_peg_4188 and SEED_fig_6666666_304743_peg_4214 and SEED_fig_6666666_304743_peg_4215 and SEED_fig_6666666_304743_peg_4216)

29. Phosphoethanolamine transferase (c-C16:1)
   KDO(2)-lipid (A) + Phosphatidylethanolamine (dihexadec-9enoyl, n-C16:1) -> 1,2-Diacyl-sn-glycerol (dihexadec-9-enoyl, n-C16:1) + Phosphoethanolamine KDO(2)-lipid (A)  (periplasm)
   Genes: SEED_fig_6666666_304743_peg_1746

30. Phosphoethanolamine lipid A transport via ABC system (periplasm to extracellular)
   ATP [cytosol] + H2O [cytosol] + Phosphoethanolamine KDO(2)-lipid (A) [periplasm] -> ADP [cytosol] + H+ [cytosol] + Phosphate [cytosol] + Phosphoethanolamine KDO(2)-lipid (A) [extracellular space]
   Genes: (SEED_fig_6666666_304743_peg_4187 and SEED_fig_6666666_304743_peg_4214 and SEED_fig_6666666_304743_peg_4215 and SEED_fig_6666666_304743_peg_4216) or (SEED_fig_6666666_304743_peg_4187 and SEED_fig_6666666_304743_peg_4188 and SEED_fig_6666666_304743_peg_4214 and SEED_fig_6666666_304743_peg_4215 and SEED_fig_6666666_304743_peg_4216)

31. Phosphoethanolamine transferase (c-C16:1)
   KDO(2)-lipid (A) + Phosphatidylethanolamine (dioctadec-11-enoyl, n-C18:1) -> 1,2-Diacyl-sn-glycerol (dioctadec-11-enoyl, n-C18:1) + Phosphoethanolamine KDO(2)-lipid (A)  (periplasm)
   Genes: SEED_fig_6666666_304743_peg_1746

32. Endotoxin Synthesis (palmitoleoyl ACP)
   Cis-hexadec-9-enoyl-[acyl-carrier protein] (n-C16:1) + KDO(2)-lipid IV(A) -> Acyl carrier protein + KDO(2)-lipid IV(A) with palmitoleoyl  (cytosol)
   Genes: SEED_fig_6666666_304743_peg_1459

33. Endotoxin Synthesis (myristoyl transferase)
   KDO(2)-lipid IV(A) with palmitoleoyl + Myristoyl-ACP (n-C14:0ACP) -> Acyl carrier protein + Cold adapted KDO(2)-lipid (A)  (cytosol)
   Genes: SEED_fig_6666666_304743_peg_1432

34. Lipid (cold) A transport via ABC system (periplasm)
   ATP [cytosol] + H2O [cytosol] + Cold adapted KDO(2)-lipid (A) [cytosol] -> ADP [cytosol] + H+ [cytosol] + Phosphate [cytosol] + Cold adapted KDO(2)-lipid (A) [periplasm]
   Genes: SEED_fig_6666666_304743_peg_567

35. Cold lipid A transport via ABC system (periplasm to extracellular)
   ATP [cytosol] + H2O [cytosol] + Cold adapted KDO(2)-lipid (A) [periplasm] -> ADP [cytosol] + H+ [cytosol] + Phosphate [cytosol] + Cold adapted KDO(2)-lipid (A) [extracellular space]
   Genes: (SEED_fig_6666666_304743_peg_4187 and SEED_fig_6666666_304743_peg_4214 and SEED_fig_6666666_304743_peg_4215 and SEED_fig_6666666_304743_peg_4216) or (SEED_fig_6666666_304743_peg_4187 and SEED_fig_6666666_304743_peg_4188 and SEED_fig_6666666_304743_peg_4214 and SEED_fig_6666666_304743_peg_4215 and SEED_fig_6666666_304743_peg_4216)

36. Sedoheptulose 7-phosphate isomerase, EC 5.3.1.28
   Sedoheptulose 7-phosphate -> D-Glycero-D-manno-heptose 7-phosphate  (cytosol)
   Genes: SEED_fig_6666666_304743_peg_1654 or SEED_fig_6666666_304743_peg_1750 or SEED_fig_6666666_304743_peg_3988

37. D-glycero-D-manno-heptose 7-phosphate kinase
   ATP + D-Glycero-D-manno-heptose 7-phosphate -> ADP + D-Glycero-D-manno-heptose 1,7-bisphosphate + H+  (cytosol)
   Genes: SEED_fig_6666666_304743_peg_2250

38. D-glycero-D-manno-heptose 1,7-bisphosphate phosphatase
   D-Glycero-D-manno-heptose 1,7-bisphosphate + H2O -> D-Glycero-D-manno-heptose 1-phosphate + Phosphate  (cytosol)
   Genes: SEED_fig_6666666_304743_peg_1138 or SEED_fig_6666666_304743_peg_1714

39. D-glycero-D-manno-hepose 1-phosphate adenyltransferase, EC 2.7.7.70
   ATP + D-Glycero-D-manno-heptose 1-phosphate + H+ -> ADP-D-glycero-D-manno-heptose + Diphosphate  (cytosol)
   Genes: SEED_fig_6666666_304743_peg_2250

40. ADP-D-glycero-D-manno-heptose epimerase, EC 5.1.3.20
   ADP-D-glycero-D-manno-heptose -> ADP-L-glycero-D-manno-heptose  (cytosol)
   Genes: SEED_fig_6666666_304743_peg_1431 or SEED_fig_6666666_304743_peg_1601

41. UDP-glucuronate C-4'' decarboxylase, EC 1.1.1.305
   NAD+ + UDP-D-glucuronate -> CO2 + NADH + UDP-4-keto-pyranose  (cytosol)

42. UDP-4''-ketopentose:UDP-4-amino-4-deoxy-L-arabinose aminotransferase, EC 2.6.1.87
   L-Glutamate + UDP-4-keto-pyranose <-> 2-Oxoglutarate + Uridine 5''-diphospho-{beta}-4-deoxy-4-amino-L-arabinose  (cytosol)
   Genes: SEED_fig_6666666_304743_peg_1440

43. Transport (cytoplasm to periplasm)
   Undecaprenyl phosphate-4-amino-4-deoxy-L-arabinose [cytosol] -> Undecaprenyl phosphate-4-amino-4-deoxy-L-arabinose [periplasm]

Genes: SEED_fig_6666666_304743_peg_1431, SEED_fig_6666666_304743_peg_1601, SEED_fig_6666666_304743_peg_4187, SEED_fig_6666666_304743_peg_4214, SEED_fig_6666666_304743_peg_4215, SEED_fig_6666666_304743_peg_4216, SEED_fig_6666666_304743_peg_4188, SEED_fig_6666666_304743_peg_1459, SEED_fig_6666666_304743_peg_1432, SEED_fig_6666666_304743_peg_1443, SEED_fig_6666666_304743_peg_265, SEED_fig_6666666_304743_peg_2250, SEED_fig_6666666_304743_peg_1138, SEED_fig_6666666_304743_peg_1714, SEED_fig_6666666_304743_peg_1448, SEED_fig_6666666_304743_peg_570, SEED_fig_6666666_304743_peg_4213, SEED_fig_6666666_304743_peg_89, SEED_fig_6666666_304743_peg_567, SEED_fig_6666666_304743_peg_1670, SEED_fig_6666666_304743_peg_1445, SEED_fig_6666666_304743_peg_1746, SEED_fig_6666666_304743_peg_1654, SEED_fig_6666666_304743_peg_1750, SEED_fig_6666666_304743_peg_3988, SEED_fig_6666666_304743_peg_568, SEED_fig_6666666_304743_peg_1673, SEED_fig_6666666_304743_peg_1671, SEED_fig_6666666_304743_peg_336, SEED_fig_6666666_304743_peg_1440, SEED_fig_6666666_304743_peg_4005, SEED_fig_6666666_304743_peg_613, SEED_fig_6666666_304743_peg_88

Subsystem: Lipopolysaccharide Biosynthesis / Recycling